One subsystem of TgondiiRH (maureencarey/paradigm), a genome-scale metabolic model of an organism or community that the file does not name: 7 reactions.
The model file names no subsystems; reactions are grouped by the subsystem or pathway that their identifiers have in BiGG, VMH, KEGG or MetaCyc, so a group may be only a fragment of its pathway.

1. 2 methylcitrate dehydratase  mitochondrial
   2 Hydroxybutane 1 2 4 tricarboxylate → But 1 ene 1 2 4 tricarboxylate + H2O  (mitochondrion)
   MetaNetX MNXR101414

2. Homoacontinate hydratase  mitochondrial, EC 4.2.1.36, 4.2.1.114
   But 1 ene 1 2 4 tricarboxylate + H2O → Homoisocitrate  (mitochondrion)
   Rhea 15487, 15486; KEGG R04371; MetaNetX MNXR100552

3. Homoisocitrate dehydrogenase, EC 1.1.1.87, 1.1.1.286, 1.1.1.155
   Homoisocitrate + NAD+ → H+ + NADH + Oxaloglutarate  (mitochondrion)
   KEGG R04862; MetaNetX MNXR100637

4. Non enzymatic reaction, EC 1.1.1.87, 1.1.1.286
   H+ + Oxaloglutarate → 2 Oxoadipate + CO2  (mitochondrion)
   KEGG R01936; MetaNetX MNXR102234

5. L aminoadipate semialdehyde dehydrogenase  NADH, EC 1.2.1.31
   L 2 Aminoadipate + ATP + H+ + NADH → L 2 Aminoadipate 6 semialdehyde + AMP + NAD+ + Diphosphate  (cytosol)
   MetaNetX MNXR95157

6. Saccharopine dehydrogenase  NADP  L glutamate forming, EC 1.5.1.10, 1.5.1.9
   L 2 Aminoadipate 6 semialdehyde + L_Glutamate + H+ + NADPH → H2O + NADP+ + L Saccharopine  (cytosol)
   Rhea 10022, 10021; KEGG R02315; MetaNetX MNXR104236

7. Saccharopine dehydrogenase  NAD  L lysine forming, EC 1.5.1.7
   H2O + NAD+ + L Saccharopine ⇌ 2-Oxoglutarate + H+ + L_Lysine + NADH  (cytosol)
   Rhea 12440, 12443; KEGG R00715; MetaNetX MNXR104237

Subsystem: Threonine and Lysine Metabolism